Flavobacterium_sp__A33_bc77__testmultiplegenomes_RAST_fbamodel_SEED_model (TheMEMOLab/SalmonMicrobialGenomeAtlas_SMGA): Citrate cycle (TCA cycle)
Organism: Flavobacterium sp.
12 reactions and 12 genes.
The model file names no subsystems; reactions are grouped by the subsystem or pathway that their identifiers have in BiGG, VMH, KEGG or MetaCyc, so a group may be only a fragment of its pathway.

reaction | equation | compartment | EC | gene rule | PMID
Pyruvate:carbon-dioxide ligase (ADP-forming) | ATP + Pyruvate + H2CO3 <=> ADP + Phosphate + Oxaloacetate + H+ | cytosol_0 | 6.4.1.1 | Flavobacterium_sp._A33_bc77__testmultiplegenomes.RAST.CDS.3643 | -
(S)-malate:NAD+ oxidoreductase | NAD + L-Malate <=> NADH + Oxaloacetate + H+ | cytosol_0 | 1.1.1.299, 1.1.1.37 | Flavobacterium_sp._A33_bc77__testmultiplegenomes.RAST.CDS.1663 | -
acetyl CoA oxaloacetate C acetyltransferase thioester hydrolysing | H2O + Acetyl-CoA + Oxaloacetate => CoA + H+ + Citrate | cytosol_0 | 2.3.3.1, 2.3.3.16, 2.3.3.3 | Flavobacterium_sp._A33_bc77__testmultiplegenomes.RAST.CDS.3182 | -
citrate hydro lyase cis aconitate forming | Citrate <=> H2O + cis-Aconitate | cytosol_0 | 4.2.1.3, 4.2.1.4 | Flavobacterium_sp._A33_bc77__testmultiplegenomes.RAST.CDS.1767 or Flavobacterium_sp._A33_bc77__testmultiplegenomes.RAST.CDS.1768 | -
isocitrate hydro lyase cis aconitate forming | Isocitrate <=> H2O + cis-Aconitate | cytosol_0 | 4.2.1.3 | Flavobacterium_sp._A33_bc77__testmultiplegenomes.RAST.CDS.1767 or Flavobacterium_sp._A33_bc77__testmultiplegenomes.RAST.CDS.1768 | -
Succinate:CoA ligase (ADP-forming) | ATP + CoA + Succinate <=> ADP + Phosphate + Succinyl-CoA | cytosol_0 | 6.2.1.5 | Flavobacterium_sp._A33_bc77__testmultiplegenomes.RAST.CDS.725 and (Flavobacterium_sp._A33_bc77__testmultiplegenomes.RAST.CDS.3663 or Flavobacterium_sp._A33_bc77__testmultiplegenomes.RAST.CDS.3890) | -
succinyl-CoA:enzyme N6-(dihydrolipoyl)lysine S-succinyltransferase | Succinyl-CoA + Dihydrolipoamide <=> CoA + S-Succinyldihydrolipoamide | cytosol_0 | 2.3.1.61 | Flavobacterium_sp._A33_bc77__testmultiplegenomes.RAST.CDS.2789 | -
3-Carboxy-1-hydroxypropyl-ThPP:lipoamde | Lipoamide + 3-Carboxy-1-hydroxypropyl-ThPP <=> TPP + S-Succinyldihydrolipoamide | cytosol_0 | 1.2.4.2 | Flavobacterium_sp._A33_bc77__testmultiplegenomes.RAST.CDS.2788 | -
2-Oxoglutarate:Thiamin diphosphate 2-oxidoreductase(decarboxylating | 2-Oxoglutarate + TPP + H+ => CO2 + 3-Carboxy-1-hydroxypropyl-ThPP | cytosol_0 | 1.2.4.2 | Flavobacterium_sp._A33_bc77__testmultiplegenomes.RAST.CDS.2788 | -
S malate hydro lyase fumarate forming | L-Malate <=> H2O + Fumarate | cytosol_0 | 4.2.1.2 | Flavobacterium_sp._A33_bc77__testmultiplegenomes.RAST.CDS.1349 | -
Isocitrate:NADP+ oxidoreductase (decarboxylating) | NADP + Isocitrate <=> NADPH + H+ + Oxalosuccinate | cytosol_0 | 1.1.1.42 | Flavobacterium_sp._A33_bc77__testmultiplegenomes.RAST.CDS.3675 | -
oxalosuccinate carboxy lyase 2 oxoglutarate forming | H+ + Oxalosuccinate => CO2 + 2-Oxoglutarate | cytosol_0 | 1.1.1.42, 4.1.1.- | Flavobacterium_sp._A33_bc77__testmultiplegenomes.RAST.CDS.3675 | -